Alanine and Aspartate Metabolism in an organism or community that the file does not name
Subsystem of NP_bin_50_pep (JianfengLiu1/Biohydrogen_GEMs_iMeta), a genome-scale metabolic model of an organism or community that the file does not name. It holds 4 reactions and 2 genes.
The model file names no subsystems; reactions are grouped by the subsystem or pathway that their identifiers have in BiGG, VMH, KEGG or MetaCyc, so a group may be only a fragment of its pathway.

1. Alanine racemase, EC 5.1.1.1
   L-Alanine <=> D-Alanine  (cytosol)
   Genes: NP_bin_50_GM000567

2. Asparagine synthetase, EC 6.3.1.1, 6.3.5.4
   L-Aspartate + ATP + Ammonium => AMP + L-Asparagine + H+ + Diphosphate  (cytosol)
   Genes: NP_bin_50_GM001264

3. Aspartate transaminase, EC 2.6.1.1
   2-Oxoglutarate + L-Aspartate <=> Oxaloacetate + L-Glutamate  (cytosol)

4. Asparagine synthetase
   L-Aspartate + ATP + Ammonia => ADP + L-Asparagine + Phosphate  (cytosol)